iEcE24377_1341 (pascalaldo/bigg_models_data): Murein Biosynthesis
Organism: an organism or community that the file does not name
15 reactions and 10 genes.

- 2 Undecaprenyl-diphospho-N-acetylmuramoyl-(N-acetylglucosamine)-L-ala-D-glu-meso-2,6-diaminopimeloyl-D-ala-D-ala [cytosol] -> 2 Undecaprenyl diphosphate [cytosol] + two linked disacharide pentapeptide murein units (uncrosslinked, middle of chain) [periplasm] + 2 H+ [cytosol]. murein polymerizing transglycosylase, encoded by (EcE24377A_3867 and EcE24377A_1192) or (EcE24377A_0153 and EcE24377A_1192) or (EcE24377A_1192 and EcE24377A_2803).
- two linked disacharide pentapeptide murein units (uncrosslinked, middle of chain) -> two disacharide linked murein units, pentapeptide crosslinked tetrapeptide (A2pm->D-ala) (middle of chain) + D-Alanine in the periplasm. murein crosslinking transpeptidase 1A:(A2pm->D-ala) (periplasm), encoded by EcE24377A_0086 or EcE24377A_0661 or EcE24377A_0153 or EcE24377A_3867.
- two disacharide linked murein units, pentapeptide crosslinked tetrapeptide (A2pm->D-ala) (middle of chain) + H2O -> two disacharide linked murein units, tetrapeptide corsslinked tetrapeptide (A2pm->D-ala) (middle of chain) + D-Alanine in the periplasm. murein D,D-carboxypeptidase (murein5px4p) (periplasm) (EC 3.4.16.4), encoded by EcE24377A_0657 or EcE24377A_3667 or EcE24377A_0910 or EcE24377A_2301.
- two disacharide linked murein units, pentapeptide crosslinked tetrapeptide (A2pm->D-ala) (middle of chain) + H2O -> D-Alanyl-D-alanine + two disacharide linked murein units, tripeptide crosslinked tetrapeptide (A2pm->D-ala) (middle of chain) in the periplasm. murein L,D-carboxypeptidase (murein5px4p) (periplasm) (EC 3.4.17.13), no gene assigned.
- two linked disacharide pentapeptide murein units (uncrosslinked, middle of chain) -> two disacharide linked murein units, pentapeptide corsslinked tripeptide (A2pm->A2pm) (middle of chain) + D-Alanyl-D-alanine in the periplasm. murein crosslinking transpeptidase 1B:(A2pm->A2pm) (periplasm), encoded by EcE24377A_0153 or EcE24377A_3867.
- two disacharide linked murein units, pentapeptide corsslinked tripeptide (A2pm->A2pm) (middle of chain) + H2O -> D-Alanyl-D-alanine + two disacharide linked murein units, tripeptide crosslinked tripeptide (A2pm->A2pm) (middle of chain) in the periplasm. murein L,D-carboxypeptidase (murein5px3p) (periplasm) (EC 3.4.17.13), no gene assigned.
- two linked disacharide pentapeptide murein units (uncrosslinked, middle of chain) + H2O -> two linked disacharide pentapeptide and tetrapeptide murein units (uncrosslinked, middle of chain) + D-Alanine in the periplasm. murein D,D-carboxypeptidase (murein5p5p) (periplasm) (EC 3.4.16.4), encoded by EcE24377A_0657 or EcE24377A_3667 or EcE24377A_0910 or EcE24377A_2301.
- two linked disacharide pentapeptide and tetrapeptide murein units (uncrosslinked, middle of chain) + H2O -> two linked disacharide tetrapeptide murein units (uncrosslinked, middle of chain) + D-Alanine in the periplasm. murein D,D-carboxypeptidase (murein5p4p) (periplasm) (EC 3.4.16.4), encoded by EcE24377A_0657 or EcE24377A_3667 or EcE24377A_0910 or EcE24377A_2301.
- two linked disacharide tetrapeptide murein units (uncrosslinked, middle of chain) + H2O -> two linked disacharide tetrapeptide and tripeptide murein units (uncrosslinked, middle of chain) + D-Alanine in the periplasm. murein L,D-carboxypeptidase (murein4p4p) (periplasm) (EC 3.4.17.13), no gene assigned.
- H2O + two linked disacharide tetrapeptide and tripeptide murein units (uncrosslinked, middle of chain) -> two linked disacharide tripeptide murein units (uncrosslinked, middle of chain) + D-Alanine in the periplasm. murein L,D-carboxypeptidase (murein4p3p) (periplasm) (EC 3.4.17.13), no gene assigned.
- H2O + two linked disacharide pentapeptide murein units (uncrosslinked, middle of chain) -> two linked disacharide pentapeptide and tripeptide murein units (uncrosslinked, middle of chain) + D-Alanyl-D-alanine in the periplasm. murein L,D-carboxypeptidase (murein5p5p) (periplasm) (EC 3.4.17.13), no gene assigned.
- two linked disacharide pentapeptide and tripeptide murein units (uncrosslinked, middle of chain) + H2O -> D-Alanine + two linked disacharide tetrapeptide and tripeptide murein units (uncrosslinked, middle of chain) in the periplasm. murein D,D-carboxypeptidase (murein5p3p) (periplasm) (EC 3.4.16.4), encoded by EcE24377A_0657 or EcE24377A_3667 or EcE24377A_0910 or EcE24377A_2301.
- Undecaprenyl-diphospho-N-acetylmuramoyl-(N-acetylglucosamine)-L-ala-D-glu-meso-2,6-diaminopimeloyl-D-ala-D-ala [cytosol] + two linked disacharide pentapeptide murein units (uncrosslinked, middle of chain) [periplasm] -> H+ [cytosol] + Undecaprenyl diphosphate [cytosol] + three linked disacharide pentapeptide murein units (uncrosslinked, middle of chain) [periplasm]. murein polymerizing transglycosylase 2 (three linked units), encoded by (EcE24377A_3867 and EcE24377A_1192) or (EcE24377A_0153 and EcE24377A_1192) or (EcE24377A_1192 and EcE24377A_2803).
- three linked disacharide pentapeptide murein units (uncrosslinked, middle of chain) -> three disacharide linked murein units (pentapeptide crosslinked tetrapeptide (A2pm->D-ala) tetrapeptide corsslinked tetrapeptide (A2pm->D-ala)) (middle of chain) + 2 D-Alanine in the periplasm. murein crosslinking transpeptidase 1A:(A2pm->D-ala) (periplasm), encoded by EcE24377A_0086 or EcE24377A_0661 or EcE24377A_3867 or EcE24377A_0153.
- three disacharide linked murein units (pentapeptide crosslinked tetrapeptide (A2pm->D-ala) tetrapeptide corsslinked tetrapeptide (A2pm->D-ala)) (middle of chain) + H2O -> three disacharide linked murein units (tetrapeptide crosslinked tetrapeptide (A2pm->D-ala) & tetrapeptide corsslinked tetrapeptide (A2pm->D-ala)) (middle of chain) + D-Alanine in the periplasm. murein D,D-carboxypeptidase (murein5px4px4p) (periplasm) (EC 3.4.16.4), encoded by EcE24377A_0657 or EcE24377A_3667 or EcE24377A_0910 or EcE24377A_2301.